Cofactor and Prosthetic Group Biosynthesis in an organism or community that the file does not name
Subsystem of iJL197 (jclachance/iJL208), a genome-scale metabolic model of an organism or community that the file does not name. It holds 18 reactions and 15 genes.

reaction | equation | compartment | EC | gene rule | PMID
ACPS1: acyl-carrier protein synthase | apoprotein + CoA → acyl carrier protein + H+ + Adenosine 3',5'-bisphosphate | cytosol | 2.7.8.7 | Mfl384 | -
DHFS: dihydrofolate synthase | ATP + Dihydropteroate + L-Glutamate → ADP + 7,8-Dihydrofolate + H+ + Phosphate | cytosol | 6.3.2.12, 6.3.2.17 | Mfl060 | - Closed in the default model.
DHFR: dihydrofolate reductase | 7,8-Dihydrofolate + H+ + NADPH ⇌ NADP+ + 5,6,7,8-Tetrahydrofolate | cytosol | 1.5.1.3 | Mfl383 | -
GLUTRS: Glutamyl-tRNA synthetase | ATP + L-Glutamate + tRNA (Glu) → AMP + L-Glutamyl-tRNA(Glu) + Diphosphate | cytosol | 6.1.1, 6.1.1.17, 6.1.1.24 | Mfl651 | -
LIPATPT: Lipoate-ATP adenylate transferase | ATP + Lipoate → lipoyl-AMP + Diphosphate | cytosol | 2.7.7.63, 6.3.1.20 | Mfl038 and Mfl038 | -
LIPAMPL: Lipoyl-adenylate protein ligase | lipoyl-AMP → AMP + lipoate (protein bound) | cytosol | - | Mfl038 and Mfl038 | -
METAT: methionine adenosyltransferase | ATP + H2O + L-Methionine → S-Adenosyl-L-methionine + Phosphate + Diphosphate | cytosol | 2.5.1.6 | Mfl240 | -
NADK: NAD kinase | ATP + NAD+ → ADP + H+ + NADP+ | cytosol | 2.7.1.23 | Mfl193 | -
NADS1: NAD synthase (nh3) | ATP + Deamino-NAD+ + Ammonium → AMP + H+ + NAD+ + Diphosphate | cytosol | 6.3.1.5, 6.3.5.1 | Mfl521 | -
NNAM: nicotinamidase | H2O + Nicotinamide → Nicotinate + Ammonium | cytosol | 3.5.1.19 | Mfl340 | -
NAPRTr: NAPRTase (rev) | H+ + Nicotinate + 5-Phospho-alpha-D-ribose 1-diphosphate ⇌ Nicotinate D-ribonucleotide + Diphosphate | cytosol | - | - | -
PPGPPDP: guanosine-3',5'-bis(diphosphate) 3'-diphosphatase | H2O + Guanosine 3',5'-bis(diphosphate) → GDP + Diphosphate | cytosol | 3.1.7.2 | Mfl278 | - Closed in the default model.
PTPATi: Pantetheine-phosphate adenylyltransferase | ATP + H+ + Pantetheine 4'-phosphate ⇌ Dephospho-CoA + Diphosphate | cytosol | 2.7.7.3 | - | -
DPCOAK: dephospho-CoA kinase | ATP + Dephospho-CoA → ADP + CoA + H+ | cytosol | 2.7.1.24 | Mfl281 | -
RBFK: riboflavin kinase | ATP + Riboflavin → ADP + FMN + H+ | cytosol | 2.7.1.26 | Mfl283 and Mfl334 | -
FMNAT: FMN adenylyltransferase | ATP + FMN + H+ → FAD + Diphosphate | cytosol | 2.7.7.2 | Mfl283 and Mfl334 | -
TMDPK: thiamine diphosphokinase | ATP + Thiamin → AMP + H+ + Thiamine diphosphate | cytosol | 2.7.6.2 | Mfl224 | -
UAGDP: UDP-N-acetylglucosamine diphosphorylase | H+ + UTP → Diphosphate + UDP-N-acetyl-D-glucosamine | cytosol | 2.7.7.23 | Mfl245 | -

Genes: Mfl384, Mfl383, Mfl060, Mfl281, Mfl283, Mfl334, Mfl651, Mfl038, Mfl240, Mfl193, Mfl521, Mfl340, Mfl278, Mfl224, Mfl245